# De Novo Triacylglycerol Biosynthesis TG(24:0/20:4(5Z,8Z,11Z,14Z)/18:1(9Z)) (SMP0020433, PW021308)

Organism: Homo sapiens
Category: Metabolic

## Summary
A triglyceride (TG, triacylglycerol, TAG, or triacylglyceride) is an ester derived from glycerol and three fatty acids. Triglycerides are the main constituents of body fat in humans and other animals, as well as vegetable fat. They are also present in the blood to enable the bidirectional transference of adipose fat and blood glucose from the liver, and are a major component of human skin oils. (Wikipedia) De novo biosynthesis of triglycerides is also known as the phosphatidic acid pathway, and it is mainly associated with the liver and adipose tissue. All membrane-localized enzymes are coloured dark green in the image. First, dihydroxyacetone phosphate (or glycerone phosphate) from glycolysis is used by the cytosolic enzyme glycerol-3-phosphate dehydrogenase [NAD(+)] to synthesize sn-glycerol 3-phosphate. Second, the mitochondrial outer membrane enzyme glycerol-3-phosphate acyltransferase esterifies an acyl-group to the sn-1 position of sn-glycerol 3-phosphate to form 1-acyl-sn-glycerol 3-phosphate (lysophosphatidic acid or LPA). The next three steps are localized to the endoplasmic reticulum membrane. The enzyme 1-acyl-sn-glycerol-3-phosphate acyltransferase converts LPA into phosphatidic acid (1,2-diacyl-sn-glycerol 3-phosphate) by esterifying an acyl-group to the sn-2 position of the glycerol backbone. Next, magnesium-dependent phosphatidate phosphatase catalyzes the conversion of phosphatidic acid into diacylglycerol. Last, the enzyme diacylglycerol O-acyltransferase synthesizes triacylglycerol from diacylglycerol and a fatty acyl-CoA.

## Proteins
Glycerol-3-phosphate acyltransferase 1, mitochondrial (GPAM, Q9HCL2); Glycerol-3-phosphate dehydrogenase [NAD(+)], cytoplasmic (GPD1, P21695); 1-acyl-sn-glycerol-3-phosphate acyltransferase alpha (AGPAT1, Q99943); Diacylglycerol O-acyltransferase 1 (DGAT1, O75907); Phosphatidate phosphatase LPIN1 (LPIN1, Q14693)

## Metabolites
Arachidonyl-CoA; Coenzyme A; DG(24:0/20:4(5Z,8Z,11Z,14Z)/0:0); Dihydroxyacetone phosphate; Glycerol 3-phosphate; Hydrogen Ion; LPA(24:0/0:0); NAD; NADH; Oleoyl-CoA; PA(24:0/20:4(5Z,8Z,11Z,14Z)); Phosphate; TG(24:0/20:4(5Z,8Z,11Z,14Z)/18:1(9Z)); Tetracosanoyl-CoA; Water

## Reactions
1. NADH + Dihydroxyacetone phosphate + Hydrogen Ion => NAD + Glycerol 3-phosphate; catalyst: Glycerol-3-phosphate dehydrogenase [NAD(+)], cytoplasmic (GPD1)
2. Tetracosanoyl-CoA + Glycerol 3-phosphate => Coenzyme A + LPA(24:0/0:0); catalyst: Glycerol-3-phosphate acyltransferase 1, mitochondrial (GPAM)
3. Arachidonyl-CoA + LPA(24:0/0:0) => Coenzyme A + PA(24:0/20:4(5Z,8Z,11Z,14Z)); catalyst: 1-acyl-sn-glycerol-3-phosphate acyltransferase alpha (AGPAT1)
4. Water + PA(24:0/20:4(5Z,8Z,11Z,14Z)) => DG(24:0/20:4(5Z,8Z,11Z,14Z)/0:0) + Phosphate; catalyst: Phosphatidate phosphatase LPIN1 (LPIN1)
5. Oleoyl-CoA + DG(24:0/20:4(5Z,8Z,11Z,14Z)/0:0) => Coenzyme A + TG(24:0/20:4(5Z,8Z,11Z,14Z)/18:1(9Z)); catalyst: Diacylglycerol O-acyltransferase 1 (DGAT1)

## Linked pathways
Glycolysis via Dihydroxyacetone phosphate

## References
PMID 18238778, PMID 21873652, PMID 16214399, PMID 8944226, PMID 24549054, PMID 7772607, PMID 14702039, PMID 17974005